eco_cellfree (igem2016-uoft-drylab/gol_FBA): Methylglyoxal Metabolism
Organism: Escherichia coli str. K-12 substr. MG1655
9 reactions and 8 genes.

1. Aminoacetone:oxygen oxidoreductase(deaminating)(flavin-containing), EC 1.4.3.21, 1.4.3.4, 1.4.3.6
   H2O + Aminoacetone + O2 → Ammonium + Methylglyoxal + Hydrogen peroxide  (all)

2. aldose reductase (methylglyoxal), EC 1.1.1, 1.1.1.-
   Methylglyoxal + NADPH + H+ → Acetol + NADP+  (all)
   Genes: dkgA or dkgB or yeaE or gpr

3. glyoxalase III, EC 4.2.1.130
   H2O + Methylglyoxal → D-Lactate + H+  (all)

4. D-Lactaldehyde:NAD+ 1-oxidoreductase, EC 1.1.1.21
   H+ + Methylglyoxal + NADH → D-Lactaldehyde + NAD+  (all)
   Genes: gldA

5. lacaldehyde reductase (R-propane-1,2-diol forming), EC 1.1.1.77
   D-Lactaldehyde + H+ + NADH ⇌ (R)-Propane-1,2-diol + NAD+  (all)

6. L-Lactaldehyde:NADP+ 1-oxidoreductase, EC 1.1.1.21
   Methylglyoxal + NADPH + H+ → NADP+ + L-Lactaldehyde  (all)

7. lactoylglutathione lyase, EC 4.4.1.5
   Reduced glutathione + Methylglyoxal → (R)-S-Lactoylglutathione  (all)
   Genes: gloA

8. hydroxyacylglutathione hydrolase, EC 3.1.2.6
   H2O + (R)-S-Lactoylglutathione → D-Lactate + H+ + Reduced glutathione  (all)
   Genes: gloB

9. methylglyoxal synthase, EC 4.2.3.3
   Dihydroxyacetone phosphate → Methylglyoxal + Phosphate  (all)
   Genes: mgsA

Genes: dkgA, dkgB, yeaE, gpr, gloB, gldA, gloA, mgsA